One subsystem of AGORA2 Citrobacter freundii UCI 31, a genome-scale metabolic model of Citrobacter freundii UCI 31, version 2.01: 16 reactions and 18 genes.

1. N-Acetylglucosamine Kinase, EC 2.7.1.59
   N-acetyl-D-glucosamine + ATP => N-acetyl-D-glucosamine 6-phosphate(2-) + ADP + H+  (cytosol)

2. Phosphoacetylglucosamine Mutase, EC 5.4.2.3
   N-acetyl-D-glucosamine 6-phosphate(2-) <=> N-Acetyl-D-glucosamine 1-phosphate  (cytosol)
   Genes: g.212102.CDS.463

3. UDP-N-Acetylglucosamine Diphosphorylase, EC 2.7.7.23
   N-Acetyl-D-glucosamine 1-phosphate + H+ + UTP => Diphosphate + UDP-N-acetyl-alpha-D-glucosamine(2-)  (cytosol)
   Genes: (g.212102.CDS.4606 and g.212102.CDS.4606) or g.212102.CDS.4166

4. UDP-N-acetylglucosamine 2-epimerase, EC 5.1.3.14
   UDP-N-acetyl-alpha-D-glucosamine(2-) <=> UDP-N-acetyl-D-mannosamine  (cytosol)
   Genes: g.212102.CDS.4752

5. UDP-N-acetyl-D-glucosamine 2-epimerase (Hydrolysis), EC 3.2.1.183, 5.1.3.14, 5.1.3.7
   H2O + UDP-N-acetyl-alpha-D-glucosamine(2-) <=> N-acetyl-D-mannosamine + H+ + UDP  (cytosol)
   Genes: g.212102.CDS.4752

6. N-Acetyl-D-Mannosamine Kinase, EC 2.7.1.60
   N-acetyl-D-mannosamine + ATP => N-acetyl-D-mannosamine 6-phosphate(2-) + ADP + H+  (cytosol)
   Genes: g.212102.CDS.3635

7. N-acetylmannosamine 6-phosphate epimerase, EC 5.1.3.9
   N-acetyl-D-mannosamine 6-phosphate(2-) <=> N-acetyl-D-glucosamine 6-phosphate(2-)  (cytosol)
   Genes: g.212102.CDS.3283

8. N-Acetylglucosamine-6-Phosphate Deacetylase, EC 3.5.1.25
   N-acetyl-D-glucosamine 6-phosphate(2-) + H2O => Acetate + D-Glucosamine 6-phosphate  (cytosol)
   Genes: g.212102.CDS.3370 or g.212102.CDS.1848

9. Glucosamine-6-Phosphate Deaminase, EC 3.5.99.6
   D-Glucosamine 6-phosphate + H2O => D-Fructose 6-phosphate + Ammonium  (cytosol)
   Genes: g.212102.CDS.1199

10. Glutamine-Fructose-6-Phosphate Transaminase, EC 2.6.1.16
   D-Fructose 6-phosphate + L-glutamine => D-Glucosamine 6-phosphate + L-glutamate  (cytosol)
   Genes: g.212102.CDS.4023

11. UDP-N-Acetylglucosamine 4-Epimerase, EC 5.1.3.7
   UDP-N-acetyl-alpha-D-glucosamine(2-) <=> UDP-N-acetyl-D-galactosamine(2-)  (cytosol)
   Genes: g.212102.CDS.1080 or (g.212102.CDS.2537 or g.212102.CDS.1080 or g.212102.CDS.3062)

12. UDP-N-acetylglucosamine acyltransferase, EC 2.3.1.129
   (R)-3-Hydroxytetradecanoyl-[acyl-carrier protein] + UDP-N-acetyl-alpha-D-glucosamine(2-) <=> acyl carrier protein + UDP-3-O-(3-hydroxytetradecanoyl)-N-acetylglucosamine  (cytosol)
   Genes: g.212102.CDS.739

13. UDP-N-acetylglucosamine 1-carboxyvinyltransferase (EC 2.5.1.7)
   Phosphoenolpyruvate + UDP-N-acetyl-alpha-D-glucosamine(2-) <=> phosphate + UDP-N-acetyl-3-O-(1-carboxyvinyl)-D-glucosamine  (cytosol)
   Genes: g.212102.CDS.3293

14. N-Acetylneuraminate lyase, EC 4.1.3.3
   N-acetylneuraminate => N-acetyl-D-mannosamine + Pyruvate  (cytosol)
   Genes: g.212102.CDS.3989 or g.212102.CDS.3989

15. CDPglucose 4,6-hydro-lyase, EC 4.2.1.45
   CDPglucose => CDP-4-dehydro-6-deoxy-D-glucose + H2O  (cytosol)
   Genes: g.212102.CDS.1782

16. Hexokinase (D-Glucosamine:ATP), EC 2.7.1.1, 2.7.1.8
   ATP + D-Glucosamine => ADP + D-Glucosamine 6-phosphate + H+  (cytosol)
   Genes: g.212102.CDS.2236

Genes: g.212102.CDS.463, g.212102.CDS.3989, g.212102.CDS.3370, g.212102.CDS.1848, g.212102.CDS.3283, g.212102.CDS.3635, g.212102.CDS.1782, g.212102.CDS.1199, g.212102.CDS.4023, g.212102.CDS.2236, g.212102.CDS.4752, g.212102.CDS.1080, g.212102.CDS.2537, g.212102.CDS.3062, g.212102.CDS.739, g.212102.CDS.3293, g.212102.CDS.4606, g.212102.CDS.4166

Subsystem: Aminosugar metabolism